workspaceWorkingMsiModel25Aug (franciscozorrilla/Chalmers-iGEM2018): Estrogen metabolism
Organism: an organism or community that the file does not name
31 reactions.

- m00413c + m02630c -> m00412c + m02631c. HMR_2091, no gene assigned.
- m00412c + m02026c -> m00987c. HMR_2095 (EC 2.5.1.18), no gene assigned.
- m00411c + m02630c -> m00410c + m02631c. HMR_2102, no gene assigned.
- m00410c + m02026c -> m00642c. HMR_2106 (EC 2.5.1.18), no gene assigned.
- m00410c + m02026c -> m00641c. HMR_2110 (EC 2.5.1.18), no gene assigned.
- 2 m02039c + m02630c + m02969c -> m00432c + m02040c. Unspecific Monooxygenase (EC 1.14.14.1), no gene assigned.
- m00432c + 2 m02039c + m02630c -> m00434c + 2 m02040c. HMR_2030 (EC 1.14.14.1), no gene assigned.
- m00434c + 2 m02039c + m02630c -> m01787c + m01833c + m02040c. HMR_2031 (EC 1.14.14.1), no gene assigned.
- m01787c + m02039c + m02555c + m02630c -> m00649c + m02040c + m02554c. HMR_2042 (EC 1.14.14.1), no gene assigned.
- m00644c + m02871c <-> m00649c + m02877c. HMR_2044 (EC 2.1.1.6), no gene assigned.
- m00649c + m02877c <-> m00659c + m02871c. HMR_2045 (EC 2.1.1.6), no gene assigned.
- m00986c + m02877c <-> m01011c + m02871c. HMR_2048 (EC 2.1.1.6), no gene assigned.
- m01000c + m02877c <-> m01012c + m02871c. HMR_2052 (EC 2.1.1.6), no gene assigned.
- m00650c + m02877c <-> m00660c + m02871c. HMR_2058 (EC 2.1.1.6), no gene assigned.
- m00645c + m02871c <-> m00650c + m02877c. HMR_2060 (EC 2.1.1.6), no gene assigned.
- m00650c + m02041c <-> m01792c + 2 m02039c + m02040c. HMR_2061 (EC 1.11.1.7, 1.11.1.8, 1.11.2.2), no gene assigned.
- m01792c + m02630c -> m01791c + m02631c. HMR_2064, no gene assigned.
- m01791c + m02026c -> m00651c. HMR_2068 (EC 2.5.1.18), no gene assigned.
- m01791c + m02026c -> m00652c. HMR_2072 (EC 2.5.1.18), no gene assigned.
- m00971c + 2 m02039c + m02630c -> m00431c + m02040c. HMR_2032 (EC 1.14.14.1), no gene assigned.
- m00431c + 2 m02039c + m02630c -> m00433c + 2 m02040c. HMR_2033 (EC 1.14.14.1), no gene assigned.
- m00433c + 2 m02039c + m02630c -> m01790c + m01833c + m02040c. HMR_2034 (EC 1.14.14.1), no gene assigned.
- m01790c + m02039c + m02555c + m02630c -> m01000c + m02040c + m02554c. HMR_2049 (EC 1.14.13.67), no gene assigned.
- m01000c + m02041c <-> m01794c + 2 m02039c + m02040c. HMR_2076 (EC 1.11.1.7, 1.11.1.8, 1.11.2.2), no gene assigned.
- m01794c + m02630c -> m01793c + m02631c. HMR_2079, no gene assigned.
- m01793c + m02026c -> m01001c. HMR_2083 (EC 2.5.1.18), no gene assigned.
- m01787c + m02039c + m02555c + m02630c -> m00986c + m02040c + m02554c. HMR_2046 (EC 1.14.13.67), no gene assigned.
- m00413c + 2 m02040c <-> m00986c + m02041c. Peroxidase (EC 1.11.1.7, 1.11.1.8, 1.11.2.2), no gene assigned.
- m00411c + 2 m02039c + m02040c <-> m00649c + m02041c. HMR_2099 (EC 1.11.1.7, 1.11.1.8, 1.11.2.2), no gene assigned.
- m01790c + m02039c + m02555c + m02630c -> m00400c + m02040c + m02554c. HMR_2053 (EC 1.14.14.1), no gene assigned.
- m01790c + m02039c + m02555c + m02630c -> m00650c + m02040c + m02554c. HMR_2055 (EC 1.14.13.67), no gene assigned.